JX_bin_8_pep (JianfengLiu1/Biohydrogen_GEMs_iMeta): Transport, solvent extrusion
Organism: an organism or community that the file does not name
13 reactions and 6 genes.
The model file names no subsystems; reactions are grouped by the subsystem or pathway that their identifiers have in BiGG, VMH, KEGG or MetaCyc, so a group may be only a fragment of its pathway.

- Ampicillin [cytosol] + H+ [periplasm] => Ampicillin [extracellular space] + H+ [cytosol]. Ampicilin  transport out via proton antiport TtgABC system  cytoplasmexternal, encoded by (JX_bin_8_GM000229 and JX_bin_8_GM000719) or (JX_bin_8_GM000994 and JX_bin_8_GM000995 and JX_bin_8_GM001322).
- Ampicillin [periplasm] + H+ [periplasm] => Ampicillin [extracellular space] + H+ [cytosol]. Ampicilin  transport out via proton antiport TtgABC system  periplasmexternal, encoded by (JX_bin_8_GM000229 and JX_bin_8_GM000719) or (JX_bin_8_GM000994 and JX_bin_8_GM000995 and JX_bin_8_GM001322).
- Chloramphenicol [cytosol] + H+ [periplasm] => Chloramphenicol [extracellular space] + H+ [cytosol]. Chloramphenicol extrusion, encoded by (JX_bin_8_GM000229 and JX_bin_8_GM000719) or (JX_bin_8_GM000994 and JX_bin_8_GM000995 and JX_bin_8_GM001322).
- Formaldehyde [cytosol] + H+ [periplasm] => Formaldehyde [extracellular space] + H+ [cytosol]. Formaldehyde extrusion pump, encoded by JX_bin_8_GM001335.
- H+ [periplasm] + Indole [cytosol] => H+ [cytosol] + Indole [extracellular space]. Indole transport out via proton antiport  cytosolexternal, encoded by (JX_bin_8_GM000229 and JX_bin_8_GM000719) or (JX_bin_8_GM000994 and JX_bin_8_GM000995 and JX_bin_8_GM001322).
- H+ [periplasm] + Indole [periplasm] => H+ [cytosol] + Indole [extracellular space]. Indole transport out via proton antiport  periplasmexternal, encoded by (JX_bin_8_GM000229 and JX_bin_8_GM000719) or (JX_bin_8_GM000994 and JX_bin_8_GM000995 and JX_bin_8_GM001322).
- H+ [periplasm] + M-Xylene [cytosol] => H+ [cytosol] + M-Xylene [extracellular space]. M xylene  transport out via proton antiport  cytosolexternal, encoded by (JX_bin_8_GM000229 and JX_bin_8_GM000719) or (JX_bin_8_GM000994 and JX_bin_8_GM000995 and JX_bin_8_GM001322).
- H+ [periplasm] + M-Xylene [periplasm] => H+ [cytosol] + M-Xylene [extracellular space]. M xylene transport out via proton antiport  periplasmexternal, encoded by (JX_bin_8_GM000229 and JX_bin_8_GM000719) or (JX_bin_8_GM000994 and JX_bin_8_GM000995 and JX_bin_8_GM001322).
- H+ [periplasm] + P-methyltoluene [cytosol] => H+ [cytosol] + P-methyltoluene [extracellular space]. P xylene  transport out via proton antiport  cytosolexternal, encoded by (JX_bin_8_GM000229 and JX_bin_8_GM000719) or (JX_bin_8_GM000994 and JX_bin_8_GM000995 and JX_bin_8_GM001322).
- H+ [periplasm] + P-methyltoluene [periplasm] => H+ [cytosol] + P-methyltoluene [extracellular space]. P xylene transport out via proton antiport  periplasmexternal, encoded by (JX_bin_8_GM000229 and JX_bin_8_GM000719) or (JX_bin_8_GM000994 and JX_bin_8_GM000995 and JX_bin_8_GM001322).
- H+ [periplasm] + Toluene [cytosol] => H+ [cytosol] + Toluene [extracellular space]. Toluene  transport out via proton antiport  cytosolexternal, encoded by (JX_bin_8_GM000229 and JX_bin_8_GM000719) or (JX_bin_8_GM000994 and JX_bin_8_GM000995 and JX_bin_8_GM001322).
- H+ [periplasm] + Toluene [periplasm] => H+ [cytosol] + Toluene [extracellular space]. Toluene transport out via proton antiport  periplasmexternal, encoded by (JX_bin_8_GM000229 and JX_bin_8_GM000719) or (JX_bin_8_GM000994 and JX_bin_8_GM000995 and JX_bin_8_GM001322).
- H+ [periplasm] + Tetracycline [cytosol] => H+ [cytosol] + Tetracycline [extracellular space]. Tetracycline transport via TtgABC  system, encoded by (JX_bin_8_GM000229 and JX_bin_8_GM000719) or (JX_bin_8_GM000994 and JX_bin_8_GM000995 and JX_bin_8_GM001322).

Genes: JX_bin_8_GM000229, JX_bin_8_GM000719, JX_bin_8_GM000994, JX_bin_8_GM000995, JX_bin_8_GM001322, JX_bin_8_GM001335